Path2Models BMID000000141500: C5-Branched dibasic acid metabolism
Organism: Enterobacter cloacae (strain SCF1)
11 reactions and 22 genes.
The model assigns no subsystems; reactions are grouped by the KEGG pathway of their KEGG reaction, so a group may be only a fragment of its pathway. Arrows are two-way because the pipeline did not curate directions.

reaction | equation | compartment | EC | gene rule | PMID
R03898 | H2O + citraconate(2-) <=> D-erythro-3-methylmalate(2-) | intracellular | 4.2.1.35 | Entcl_3652 or Entcl_3653 | -
(2R,3S)-3-methylmalate:NAD+ oxidoreductase | NADH(2-) + CO(2) + 2-oxobutanoate <=> D-erythro-3-methylmalate(2-) + NAD(+) | intracellular | 1.1.1.85, 1.1.1.n5 | Entcl_3651 | -
(R)-2-Methylmalate hydro-lyase | H2O + citraconate(2-) <=> D-citramalate(2-) | intracellular | 4.2.1.35 | Entcl_3652 or Entcl_3653 | -
pyruvate:pyruvate acetaldehydetransferase (decarboxylating) | H(+) + 2 pyruvate <=> CO(2) + 2-acetyllactate | intracellular | 2.2.1.6, 4.1.3.18 | Entcl_0028 or Entcl_0029 or Entcl_3647 or Entcl_3648 or Entcl_4268 or Entcl_4269 or MetaCyc_GH9V_28_MONOMER or MetaCyc_GH9V_3722_MONOMER or MetaCyc_GH9V_4366_MONOMER or MetaCyc_GH9V_4367_MONOMER or MetaCyc_GH9V_3721_MONOMER | -
methyloxaloacetate carboxy-lyase (2-oxobutanoate-forming) | H(+) + 2-methyl-3-oxosuccinate(2-) <=> CO(2) + 2-oxobutanoate | intracellular | 1.1.1.n5, 4.1.1.3 | - | -
Itaconate:CoA ligase (ADP-forming) | CoA + itaconate(2-) + ATP <=> itaconyl-CoA(5-) + ADP + phosphate | intracellular | 6.2.1.5 | Entcl_3098 or Entcl_3099 | -
(2S)-2-hydroxy-2-methylbutanedioate pyruvate-lyase (acetate-forming) | pyruvate + acetate <=> L-citramalate(2-) | intracellular | 4.1.3.22 | MetaCyc_GH9V_1413_MONOMER | -
(S)-2-Methylmalate hydro-lyase | L-citramalate(2-) <=> mesaconate + H2O | intracellular | 4.2.1.34 | - | -
L-threo-3-Methylaspartate ammonia-lyase | mesaconate + NH4(+) <=> threo-3-methyl-L-aspartate(1-) | intracellular | 4.3.1.2 | Entcl_1732 or MetaCyc_GH9V_1771_MONOMER | -
L-threo-3-Methylaspartate carboxy-aminomethylmutase | L-glutamate <=> threo-3-methyl-L-aspartate(1-) | intracellular | 5.4.99.1 | Entcl_1735 or MetaCyc_GH9V_1772_MONOMER or MetaCyc_GH9V_1774_MONOMER | -
R04269 | H(+) + threo-3-methyl-L-aspartate(1-) + 2-oxoglutarate <=> H(+) + 2-methyl-3-oxosuccinate(2-) + L-glutamate | intracellular | - | - | -

Genes: Entcl_3652, Entcl_3653, Entcl_3651, Entcl_0028, Entcl_0029, Entcl_3647, Entcl_3648, Entcl_4268, Entcl_4269, MetaCyc_GH9V_28_MONOMER, MetaCyc_GH9V_3722_MONOMER, MetaCyc_GH9V_4366_MONOMER, MetaCyc_GH9V_4367_MONOMER, MetaCyc_GH9V_3721_MONOMER, Entcl_1735, MetaCyc_GH9V_1772_MONOMER, MetaCyc_GH9V_1774_MONOMER, Entcl_1732, MetaCyc_GH9V_1771_MONOMER, Entcl_3098, Entcl_3099, MetaCyc_GH9V_1413_MONOMER